One subsystem of Model Exported from COBRA Toolbox (emilpaulitz/PCM), a genome-scale metabolic model of Arabidopsis thaliana: 15 reactions and 1 gene.

reaction | equation | compartment | EC | gene rule | PMID
PigmentPool (biomass) | 0.1305 beta-Carotene + [PR010401] Chlorophyll_a + 0.3212 [PR010401] Chlorophyll_b + 0.0112 Zeaxanthin + 0.0112 Antheraxanthin + 0.1497 Lutein + 0.0596 neoxanthin + 0.0112 Violaxanthin + 0.1 epsilon-Carotene + 0.1 7,8-Dihydro-beta-carotene + 0.1 (3Z)-Phytochromobilin => Pigments | chloroplast | - | - | -
BiomassRxn (biomass) | 5 H2O, water + 10 Adenosine 5-triphosphate + NAD+ + 6 NADPH + 2.5 O2, oxygen + Glucose + 5 H+, proton + Pigments + Proteins + Lipid + Starch, X+5 glucose units + Secondary metabolites and precursors prod. in chloroplast + Nucleotides lump metabolite => 5 NADP+ + 10 Adenosine 5-diphosphate + 10 Orthophosphate | chloroplast | - | - | -
ProteinPool (biomass) | 0.252 L-Glutamyl-tRNA(Glu) + 0.301 L-Alanyl-tRNA + 0.262 L-Arginyl-tRNA(Arg) + 0.073 L-Cysteinyl-tRNA(Cys) + 0.267 Glycyl-tRNA(Gly) + 0.341 L-Seryl-tRNA(Ser) + 0.225 L-Lysyl-tRNA + 0.094 L-Methionyl-tRNA + 0.162 L-Asparaginyl-tRNA(Asn) + 0.194 L-Isoleucyl-tRNA(Ile) + 0.257 L-Valyl-tRNA(Val) + 0.209 L-Aspartyl-tRNA(Asp) + 0.105 L-Tyrosyl-tRNA(Tyr) + 0.502 L-Tryptophanyl-tRNA(Trp) + 0.122 L-Prolyl-tRNA(Pro) + 0.147 Glutaminyl-tRNA + 0.094 L-Histidyl-tRNA(His) + 0.377 L-Leucyl-tRNA + 0.156 L-Phenylalanyl-tRNA(Phe) + 0.192 L-Threonyl-tRNA(Thr) => 0.252 tRNA(Glu) + Proteins + 0.301 tRNA(Ala) + 0.262 tRNA(Arg) + 0.073 tRNA(Cys) + 0.267 tRNA(Gly) + 0.341 tRNA(Ser) + 0.225 tRNA(Lys) + 0.094 tRNA(Met) + 0.162 tRNA(Asn) + 0.194 tRNA(Ile) + 0.257 tRNA(Val) + 0.209 tRNA(Asp) + 0.105 tRNA(Tyr) + 0.502 tRNA(Trp) + 0.122 tRNA(Pro) + 0.147 tRNA(Gln) + 0.094 tRNA(His) + 0.377 tRNA(Leu) + 0.156 tRNA(Phe) + 0.192 tRNA(Thr) | chloroplast | - | - | -
Magnesium Exchange | Magnesium_cation [cytosol] <=> Magnesium_cation [chloroplast] | several | - | - | -
Convert general glucose to alpha-glucose | Glucose => alpha-D-Glucose | chloroplast | - | - | -
Convert general glucose to beta-glucose | Glucose => beta-D-Glucose | chloroplast | - | - | -
ATP pyrophosphohydrolase | H2O, water + Adenosine 5-triphosphate => Diphosphate, Pyrophosphate + Adenosine 5-monophosphate + H+, proton | chloroplast | 3.1.4.1, 3.6.1.8, 3.6.1.9 | - | -
NADPH:NAD+ oxidoreductase | NAD+ + NADPH <=> NADH + NADP+ | chloroplast | 1.6.1.1, 1.6.1.2, 1.6.1.3 | - | -
nucelotidePool (biomass) | 0.31 dATP + 0.18 dGTP + 0.16 dTTP + 0.19 dCTP + 0.16 dUTP <=> Nucleotides lump metabolite | chloroplast | - | - | -
Pool for B6 vitamers | Pyridoxamine phosphate + Pyridoxal phosphate + Pyridoxine phosphate + Pyridoxine + Pyridoxal + Pyridoxamine <=> B6 vitamers | chloroplast | - | PSEUDO | -
precursorPool (biomass) | 0.1 Glutathione [chloroplast] + 0.1 5,6,7,8-Tetrahydrofolate [chloroplast] + 0.1 Geranyl_diphosphate [chloroplast] + 0.1 Geranylgeranyl_diphosphate [chloroplast] + 0.1 Tetrahydropteroyltri-L-glutamate [chloroplast] + 0.1 Plastoquinone-9 [chloroplast] + 0.1 Xanthoxin [cytosol] + 0.1 4-Aminobenzoate; p-ABA [cytosol] + 0.1 trans-Zeatin riboside [cytosol] + 0.1 FMN; Riboflavin-5-phosphate [chloroplast] + 0.1 FAD; Flavin adenine dinucleotide [chloroplast] + 0.1 Riboflavin [cytosol] + 0.1 Thiamin monophosphate [chloroplast] + 0.1 S-Sulfo-L-cysteine [chloroplast] + 0.1 Phylloquinone [chloroplast] + 0.1 Isoprene [chloroplast] + 0.1 Isochorismate [cytosol] + 0.1 Strigol [cytosol] + 0.1 ent-Kaurene [cytosol] + 0.1 alpha-Tocopherol [cytosol] + B6 vitamers [chloroplast] + 0.1 Melatonin precursor export pseudo metabolite [chloroplast] <=> Secondary metabolites and precursors prod. in chloroplast [chloroplast] | several | - | - | -
Boundary reactions, chloroplast, leaves the system: H+, proton; H2O, water; (2E,4E,6E)-7-Hydroxy-4-methylhepta-2,4,6-trienal; beta-Ionone.

Subsystem: pseudo reaction